One subsystem of Path2Models BMID000000142379, a genome-scale metabolic model of Pan paniscus: 52 reactions and 38 genes.
The model assigns no subsystems; reactions are grouped by the KEGG pathway of their KEGG reaction, so a group may be only a fragment of its pathway. Arrows are two-way because the pipeline did not curate directions.

- L-Dopachrome <=> 5,6-dihydroxyindole-2-carboxylate in the intracellular. L-Dopachrome delta7-delta2-isomerase (EC 5.3.3.12), encoded by DCT.
- 2 H2O + indole-5,6-quinone-2-carboxylate <=> 2 H(+) + 5,6-dihydroxyindole-2-carboxylate + dioxygen in the intracellular. 5,6-Dihydroxyindole-2-carboxylate:oxygen oxidoreductase (EC 1.14.18.-), encoded by TYRP1.
- CO(2) + homogentisate <=> 3-(4-hydroxyphenyl)pyruvate + dioxygen in the intracellular. 4-Hydroxyphenylpyruvate:oxygen oxidoreductase (hydroxylating,decarboxylating) (EC 1.13.11.27), encoded by HPD.
- 2-oxoglutarate + L-tyrosine zwitterion <=> 3-(4-hydroxyphenyl)pyruvate + L-glutamate in the intracellular. L-tyrosine:2-oxoglutarate aminotransferase (EC 2.6.1.1, 2.6.1.5, 2.6.1.57, 2.6.1.9), encoded by TAT or GOT1 or GOT2 or IL4I1.
- 3-(4-hydroxyphenyl)pyruvate <=> 3-(4-hydroxyphenyl)pyruvate in the intracellular. 3-(4-Hydroxyphenyl)pyruvate keto-enol-isomerase (EC 5.3.2.1), encoded by MIF.
- H(+) + H2O + dioxygen + L-tyrosine zwitterion <=> H(+) + NH4(+) + 3-(4-hydroxyphenyl)pyruvate + hydrogen peroxide in the intracellular. L-Tyrosine:oxygen oxidoreductase (deaminating) (EC 1.4.3.2), encoded by IL4I1 or TAT or GOT1 or GOT2.
- pyruvate + L-tyrosine zwitterion <=> 3-(4-hydroxyphenyl)pyruvate + L-alanine zwitterion in the intracellular. L-tyrosine:pyruvate aminotransferase (EC 2.6.1.58), encoded by IL4I1 or TAT or GOT1 or GOT2.
- H2O + dioxygen + L-Normetanephrine <=> NH4(+) + 3-methoxy-4-hydroxyphenylglycolaldehyde + hydrogen peroxide in the intracellular. L-Normetanephrine:oxygen oxidoreductase (deaminating) (copper-containing) (EC 1.4.3.4), encoded by MAOB or MAOA.
- 2 H(+) + NADH(2-) + vanillylmandelate <=> 3-methoxy-4-hydroxyphenylglycolaldehyde + H2O + NAD(+) in the intracellular. 3-Methoxy-4-hydroxyphenylglycolaldehyde:NAD+ oxidoreductase (EC 1.2.1.3, 1.2.1.5), encoded by ALDH1A3 or ALDH3A1 or ALDH3B2 or LOC100993681.
- H(+) + H(+) + vanillylmandelate + NADPH <=> 3-methoxy-4-hydroxyphenylglycolaldehyde + H2O + NADP(+) in the intracellular. 3-Methoxy-4-hydroxyphenylglycolaldehyde:NADP+ oxidoreductase (EC 1.2.1.5), encoded by ALDH1A3 or ALDH3A1 or ALDH3B2 or LOC100993681.
- H(+) + H2O + dioxygen + Metanephrine <=> H(+) + 3-methoxy-4-hydroxyphenylglycolaldehyde + hydrogen peroxide + methylammonium in the intracellular. L-Metanephrine:oxygen oxidoreductase (deaminating) (flavin-containing) (EC 1.4.3.4), encoded by MAOB or MAOA.
- H2O + R-adrenaline + dioxygen <=> 3,4-dihydroxymandelaldehyde + hydrogen peroxide + methylammonium in the intracellular. 4-[(1R)-1-Hydroxy-2-(methylamino)ethyl]-1,2-benzenediol:oxygen oxidoreductase(deaminating)(flavin-containing) (EC 1.4.3.4), encoded by MAOB or MAOA.
- H(+) + H2O + dioxygen + noradrenaline <=> H(+) + NH4(+) + 3,4-dihydroxymandelaldehyde + hydrogen peroxide in the intracellular. 4-[(1R)-2-Amino-1-hydroxyethyl]-1,2-benzenediol:oxygen oxidoreductase(deaminating)(flavin-containing) (EC 1.4.3.4), encoded by MAOB or MAOA.
- H(+) + H(+) + NADH(2-) + 3,4-dihydroxymandelate <=> 3,4-dihydroxymandelaldehyde + H2O + NAD(+) in the intracellular. 3,4-Dihydroxymandelaldehyde:NAD+ oxidoreductase (EC 1.2.1.3, 1.2.1.5), encoded by ALDH1A3 or ALDH3A1 or ALDH3B2 or LOC100993681.
- H(+) + H(+) + 3,4-dihydroxymandelate + NADPH <=> 3,4-dihydroxymandelaldehyde + H2O + NADP(+) in the intracellular. 3,4-Dihydroxymandelaldehyde:NADP+ oxidoreductase (EC 1.2.1.5), encoded by ALDH1A3 or ALDH3A1 or ALDH3B2 or LOC100993681.
- 3,4-dihydroxyphenylethyleneglycol + NAD(+) <=> H(+) + NADH(2-) + 3,4-dihydroxymandelaldehyde in the intracellular. 3,4-dihydroxyphenylethyleneglycol:NAD+ oxidoreductase (EC 1.1.1.1), encoded by ADH5 or ADH4 or ADH6 or LOC100970753 or ADH1B or LOC100971436 or ADH7.
- 2 H(+) + NADH(2-) + succinate(2-) <=> 4-oxobutanoate + H2O + NAD(+) in the intracellular. Succinate-semialdehyde:NAD+ oxidoreductase (EC 1.2.1.16, 1.2.1.24), encoded by ALDH5A1.
- 2 H(+) + NADH(2-) + (3,4-dihydroxyphenyl)acetate <=> 3,4-dihydroxyphenylacetaldehyde + H2O + NAD(+) in the intracellular. 3,4-Dihydroxyphenylacetaldehyde:NAD+ oxidoreductase (EC 1.2.1.29, 1.2.1.3, 1.2.1.5), encoded by ALDH1A3 or ALDH3A1 or ALDH3B2 or LOC100993681.
- H(+) + H(+) + NADPH + (3,4-dihydroxyphenyl)acetate <=> 3,4-dihydroxyphenylacetaldehyde + H2O + NADP(+) in the intracellular. 3,4-Dihydroxyphenylacetaldehyde:NADP+ oxidoreductase (EC 1.2.1.5), encoded by ALDH1A3 or ALDH3A1 or ALDH3B2 or LOC100993681.
- H2O + dopamine + dioxygen <=> 3,4-dihydroxyphenylacetaldehyde + NH4(+) + hydrogen peroxide in the intracellular. 4-(2-Aminoethyl)-1,2-benzenediol:oxygen oxidoreductase(deaminating)(flavin-containing) (EC 1.4.3.21, 1.4.3.4, 1.4.3.6, 1.4.9.2), encoded by MAOB or MAOA or AOC2 or LOC100973737.
- H2O + 3-methoxytyramine + dioxygen <=> NH4(+) + hydrogen peroxide + (4-hydroxy-3-methoxyphenyl)acetaldehyde in the intracellular. 3-Methoxytyramine:oxygen oxidoreductase (deaminating) (copper-containing) (EC 1.4.3.4), encoded by MAOB or MAOA.
- H2O + (4-hydroxy-3-methoxyphenyl)acetaldehyde + NAD(+) <=> H(+) + H(+) + NADH(2-) + homovanillate in the intracellular. 3-Methoxy-4-hydroxyphenylacetaldehyde:NAD+ oxidoreductase (EC 1.2.1.5), encoded by ALDH1A3 or ALDH3A1 or ALDH3B2 or LOC100993681.
- H(+) + S-adenosyl-L-homocysteine + homovanillate <=> S-adenosyl-L-methionine + (3,4-dihydroxyphenyl)acetate in the intracellular. S-Adenosyl-L-methionine:catechol O-methyltransferase (EC 2.1.1.6), encoded by COMT.
- 2 H(+) + S-adenosyl-L-homocysteine + L-Normetanephrine <=> H(+) + S-adenosyl-L-methionine + noradrenaline in the intracellular. S-Adenosyl-L-methionine:catechol O-methyltransferase (EC 2.1.1.6), encoded by COMT.
- 2 H(+) + S-adenosyl-L-homocysteine + Metanephrine <=> H(+) + S-adenosyl-L-methionine + R-adrenaline in the intracellular. S-Adenosyl-L-methionine:catechol O-methyltransferase (EC 2.1.1.6), encoded by COMT.
- H(+) + S-adenosyl-L-homocysteine + R-adrenaline <=> S-adenosyl-L-methionine + noradrenaline in the intracellular. S-Adenosyl-L-methionine:phenylethanolamine N-methyltransferase (EC 2.1.1.28), encoded by PNMT.
- 2 H(+) + S-adenosyl-L-homocysteine + vanillylmandelate <=> H(+) + S-adenosyl-L-methionine + 3,4-dihydroxymandelate in the intracellular. S-Adenosyl-L-methionine:catechol O-methyltransferase (EC 2.1.1.6), encoded by COMT.
- H(+) + S-adenosyl-L-homocysteine + 3-methoxy-4-hydroxyphenylglycol <=> S-adenosyl-L-methionine + 3,4-dihydroxyphenylethyleneglycol in the intracellular. S-Adenosyl-L-methionine:catechol O-methyltransferase (EC 2.1.1.6), encoded by COMT.
- H(+) + S-adenosyl-L-homocysteine + 3-methoxytyramine <=> S-adenosyl-L-methionine + dopamine in the intracellular. S-Adenosyl-L-methionine:catechol O-methyltransferase (EC 2.1.1.6), encoded by COMT.
- H(+) + S-adenosyl-L-homocysteine + Hordenine <=> S-adenosyl-L-methionine + N-methyltyraminium in the intracellular. R03943 (EC 2.1.1.-), encoded by HEMK1 or METTL6.
- H(+) + H2O + L-dehydroascorbate + noradrenaline <=> ascorbate + dopamine + dioxygen in the intracellular. 3,4-dihydroxyphenetylamine,ascorbate:oxygen oxidoreductase (beta-hydroxylating) (EC 1.14.17.1), encoded by DBH.
- H(+) + L-dopa zwitterion <=> CO(2) + dopamine in the intracellular. 3,4-Dihydroxy-L-phenylalanine carboxy-lyase (EC 4.1.1.25, 4.1.1.28), encoded by DDC.
- H(+) + L-tyrosine zwitterion <=> CO(2) + tyramine in the intracellular. L-tyrosine carboxy-lyase (tyramine-forming) (EC 4.1.1.25, 4.1.1.28), encoded by DDC.
- H2O + dioxygen + tyramine <=> NH4(+) + hydrogen peroxide + (4-hydroxyphenyl)acetaldehyde in the intracellular. Tyramine:oxygen oxidoreductase(deaminating)(flavin-containing) (EC 1.4.3.21, 1.4.3.22, 1.4.3.4, 1.4.3.6, 1.4.9.2), encoded by MAOB or MAOA or AOC2 or LOC100973737.
- H2O + (4-hydroxyphenyl)acetaldehyde + NAD(+) <=> 2 H(+) + NADH(2-) + 4-hydroxyphenylacetate in the intracellular. 4-Hydroxyphenylacetaldehyde:NAD+ oxidoreductase (EC 1.2.1.29, 1.2.1.5, 1.2.1.53), encoded by ALDH1A3 or ALDH3A1 or ALDH3B2 or LOC100993681.
- H2O + (4-hydroxyphenyl)acetaldehyde + NADP(+) <=> H(+) + H(+) + 4-hydroxyphenylacetate + NADPH in the intracellular. 4-Hydroxyphenylacetaldehyde:NADP+ oxidoreductase (EC 1.2.1.5), encoded by ALDH1A3 or ALDH3A1 or ALDH3B2 or LOC100993681.
- H2O + 2,5-dihydroxybenzaldehyde + NAD(+) <=> H(+) + H(+) + NADH(2-) + 2,5-dihydroxybenzoate in the intracellular. Gentisate aldehyde:NAD+ oxidoreductase (EC 1.2.1.29, 1.2.3.1), encoded by AOX1.
- H2O + dioxygen + 2,5-dihydroxybenzaldehyde <=> H(+) + hydrogen peroxide + 2,5-dihydroxybenzoate in the intracellular. R02657 (EC 1.2.3.1), encoded by AOX1.
- H(+) + 4-maleylacetoacetate <=> homogentisate + dioxygen in the intracellular. Homogentisate:oxygen 1,2-oxidoreductase (decyclizing) (EC 1.13.11.5), encoded by HGD.
- 2 H2O + 2 indole-5,6-quinone <=> 2 5,6-dihydroxyindole + dioxygen in the intracellular. 5,6-dihydroxyindole:oxygen oxidoreductase (EC 1.14.18.1), encoded by TYR.
- L-dopa zwitterion + dioxygen + L-tyrosine zwitterion <=> L-dopaquinone zwitterion + H2O + L-dopa zwitterion in the intracellular. L-Tyrosine,L-dopa:oxygen oxidoreductase (EC 1.10.3.1, 1.14.18.1), encoded by TYR.
- 5,6,7,8-tetrahydrobiopterin + dioxygen + L-tyrosine zwitterion <=> H2O + D-erythro-7,8-dihydrobiopterin + L-dopa zwitterion in the intracellular. L-Tyrosine,tetrahydrobiopterin:oxygen oxidoreductase (3-hydroxylating) (EC 1.14.16.2), encoded by TH or TYR.
- dioxygen + 2 L-tyrosine zwitterion <=> 2 L-dopa zwitterion in the intracellular. 1,2-Benzenediol:oxygen oxidoreductase (EC 1.10.3.1, 1.14.18.1), encoded by TYR or TH.
- H2O + (4-hydroxy-3-methoxyphenyl)acetaldehyde + NADP(+) <=> H(+) + H(+) + homovanillate + NADPH in the intracellular. 3-Methoxy-4-hydroxyphenylacetaldehyde:NADP+ oxidoreductase (EC 1.2.1.5), encoded by ALDH1A3 or ALDH3A1 or ALDH3B2 or LOC100993681.
- 2 H(+) + succinate(2-) + NADPH <=> 4-oxobutanoate + H2O + NADP(+) in the intracellular. Succinate-semialdehyde:NADP+ oxidoreductase (EC 1.2.1.16, 1.2.1.79), encoded by ALDH5A1.
- 2 H(+) + iodide + 3,5-diiodo-L-tyrosinate(1-) <=> 3-iodo-L-tyrosine + diiodine in the intracellular. R03973 (EC 1.11.1.8), encoded by TPO.
- H(+) + hydrogen peroxide + 3,5-diiodo-L-tyrosinate(1-) + 3-iodo-L-tyrosine <=> 3,3',5-triiodo-L-thyronine + 2-aminoacrylic acid + 2 H2O in the intracellular. R03953 (EC 1.11.1.8), encoded by TPO.
- 2 H(+) + hydrogen peroxide + 2 3,5-diiodo-L-tyrosinate(1-) <=> 2-aminoacrylic acid + 2 H2O + thyroxine in the intracellular. R03208 (EC 1.11.1.8), encoded by TPO.
- H(+) + iodide + 3-iodo-L-tyrosine <=> L-tyrosine zwitterion + diiodine in the intracellular. R03539 (EC 1.11.1.7, 1.11.1.8), encoded by TPO.
- H2O + 3-fumarylpyruvate <=> H(+) + pyruvate + fumarate(2-) in the intracellular. 3-fumarylpyruvate fumarylhydrolase (EC 3.7.1.-, 3.7.1.20, 3.7.1.5), encoded by LOC100975679.
- H2O + 4-fumarylacetoacetate(2-) <=> H(+) + acetoacetate + fumarate(2-) in the intracellular. 4-fumarylacetoacetate fumarylhydrolase (EC 3.7.1.2), encoded by FAH.
- 4-maleylacetoacetate <=> 4-fumarylacetoacetate(2-) in the intracellular. 4-Maleylacetoacetate cis-trans-isomerase (EC 5.2.1.2), encoded by GSTZ1.

Genes: HPD, TAT, GOT1, GOT2, IL4I1, ALDH5A1, DCT, MAOB, MAOA, ALDH1A3, ALDH3A1, ALDH3B2, LOC100993681, COMT, ADH5, ADH4, ADH6, LOC100970753, ADH1B, LOC100971436, ADH7, PNMT, DBH, AOC2, LOC100973737, DDC, TPO, LOC100975679, GSTZ1, HGD, MIF, TYR, TH, AOX1, HEMK1, METTL6, FAH, TYRP1

Subsystem: Tyrosine metabolism